# Cardiolipin Biosynthesis CL(16:1(9Z)/18:1(9Z)/18:3(9Z,12Z,15Z)/20:5(5Z,8Z,11Z,14Z,17Z)) (SMP0084131, PW085149)

Organism: Caenorhabditis elegans
Category: Metabolite Pathway / Metabolic

## Steps
1. NADH + Dihydroxyacetone phosphate + Hydrogen Ion => NAD + Glycerol 3-phosphate; enzyme: Glycerol-3-phosphate dehydrogenase [NAD(+)], cytoplasmic (gpdh-2)
2. Palmitoleyl-CoA + Glycerol 3-phosphate => Coenzyme A + LPA(16:1(9Z)/0:0); enzyme: Probable glycerol-3-phosphate acyltransferase, mitochondrial (acl-6)
3. LPA(16:1(9Z)/0:0) + Oleoyl-CoA => Coenzyme A + PA(16:1(9Z)/18:1(9Z)); enzyme: Putative 1-acyl-sn-glycerol-3-phosphate acyltransferase acl-1 (acl-1)
4. Transport: PA(16:1(9Z)/18:1(9Z)) [Mitochondrial Outer Membrane] => PA(16:1(9Z)/18:1(9Z)) [Mitochondrial Inner Membrane]
5. PA(16:1(9Z)/18:1(9Z)) + Cytidine triphosphate => Pyrophosphate + CDP-DG(16:1(9Z)/18:1(9Z)); enzyme: Phosphatidate cytidylyltransferase (cdgs-1); EC 2.7.7.41
6. Glycerol 3-phosphate + CDP-DG(16:1(9Z)/18:1(9Z)) => Cytidine monophosphate + PGP(16:1(9Z)/18:1(9Z)); enzyme: CDP-diacylglycerol--glycerol-3-phosphate 3-phosphatidyltransferase (pgs-1); EC 2.7.8.5
7. Water + PGP(16:1(9Z)/18:1(9Z)) => PG(16:1(9Z)/18:1(9Z)) + Phosphate; enzyme: Uncharacterized protein (F13D11.3)
8. PG(16:1(9Z)/18:1(9Z)) + CDP-DG(18:3(9Z,12Z,15Z)/20:5(5Z,8Z,11Z,14Z,17Z)) => Cytidine monophosphate + CL(16:1(9Z)/18:1(9Z)/18:3(9Z,12Z,15Z)/20:5(5Z,8Z,11Z,14Z,17Z)); enzyme: Probable cardiolipin synthase (CMP-forming) (crls-1)

## Linked pathways
Glycolysis via Dihydroxyacetone phosphate

## Proteins
Probable glycerol-3-phosphate dehydrogenase 2 (gpdh-2, P34517); Probable cardiolipin synthase (CMP-forming) (crls-1, O01916); Uncharacterized protein (F13D11.3, Q19388); CDP-diacylglycerol--glycerol-3-phosphate 3-phosphatidyltransferase (pgs-1, Q9BL79); Phosphatidate cytidylyltransferase (cdgs-1, P53439); Putative 1-acyl-sn-glycerol-3-phosphate acyltransferase acl-1 (acl-1, Q93841); Probable glycerol-3-phosphate acyltransferase, mitochondrial (acl-6, Q22949)

## Metabolites
CDP-DG(16:1(9Z)/18:1(9Z)); CDP-DG(18:3(9Z,12Z,15Z)/20:5(5Z,8Z,11Z,14Z,17Z)); CL(16:1(9Z)/18:1(9Z)/18:3(9Z,12Z,15Z)/20:5(5Z,8Z,11Z,14Z,17Z)); Coenzyme A; Cytidine monophosphate; Cytidine triphosphate; Dihydroxyacetone phosphate; Glycerol 3-phosphate; Hydrogen Ion; LPA(16:1(9Z)/0:0); NAD; NADH; Oleoyl-CoA; PA(16:1(9Z)/18:1(9Z)); PG(16:1(9Z)/18:1(9Z)); PGP(16:1(9Z)/18:1(9Z)); Palmitoleyl-CoA; Phosphate; Pyrophosphate; Water

## Summary
Cardiolipin (CL) is an important component of the inner mitochondrial membrane where it constitutes about 20% of the total lipid composition. It is essential for the optimal function of numerous enzymes that are involved in mitochondrial energy metabolism (Wikipedia). Cardiolipin biosynthesis occurs mainly in the mitochondria, but there also exists an alternative synthesis route for CDP-diacylglycerol that takes place in the endoplasmic reticulum. This second route may supplement this pathway. All membrane-localized enzymes are coloured dark green in the image. First, dihydroxyacetone phosphate (or glycerone phosphate) from glycolysis is used by the cytosolic enzyme glycerol-3-phosphate dehydrogenase [NAD(+)] to synthesize sn-glycerol 3-phosphate. Second, the mitochondrial outer membrane enzyme glycerol-3-phosphate acyltransferase esterifies an acyl-group to the sn-1 position of sn-glycerol 3-phosphate to form 1-acyl-sn-glycerol 3-phosphate (lysophosphatidic acid or LPA). Third, the enzyme 1-acyl-sn-glycerol-3-phosphate acyltransferase converts LPA into phosphatidic acid (PA or 1,2-diacyl-sn-glycerol 3-phosphate) by esterifying an acyl-group to the sn-2 position of the glycerol backbone. PA is then transferred to the inner mitochondrial membrane to continue cardiolipin synthesis. Fourth, magnesium-dependent phosphatidate cytidylyltransferase catalyzes the conversion of PA into CDP-diacylglycerol. Fifth, CDP-diacylglycerol--glycerol-3-phosphate 3-phosphatidyltransferase synthesizes phosphatidylglycerophosphate (PGP). Sixth, phosphatidylglycerophosphatase and protein-tyrosine phosphatase dephosphorylates PGP to form phosphatidylglycerol (PG). Last, cardiolipin synthase catalyzes the synthesis of cardiolipin by transferring a phosphatidyl group from a second CDP-diacylglycerol to PG.

## References
PMID 22409430, PMID 28978773, PMID 26121959, PMID 7906398, PMID 9851916, PMID 24449268